One subsystem of Generated by homology with MetaCyc database (JunGeng/Microbiota-D3), a genome-scale metabolic model of an organism or community that the file does not name: 4 reactions and 6 genes.

1. fructose-bisphosphate aldolase;fructose-1,6-bisphosphate aldolase;D-fructose-1,6-bisphosphate D-glyceraldehyde-3-phosphate-lyase (glycerone-phosphate-forming);fructose bisphosphate aldolase;D-fructose 1,6-bisphosphate aldolase, EC 4.1.2.13
   beta-D-fructose 1,6-bisphosphate ⇌ glycerone phosphate + D-glyceraldehyde 3-phosphate  (system)
   Genes: WP_002570678.1 or WP_002574189.1 or WP_002576541.1
   Rhea 14732; KEGG R01068

2. glyceraldehyde-3-phosphate dehydrogenase;NAD-dependent glyceraldehyde-3-phosphate dehydrogenase;NAD+-dependent glyceraldehyde-3-phosphate dehydrogenase;glyceraldehyde 3-phosphate dehydrogenase, EC 1.2.1.12
   D-glyceraldehyde 3-phosphate + NAD+ + phosphate ⇌ 3-phospho-D-glyceroyl-phosphate + NADH + H+  (system)
   Genes: WP_002574024.1
   Rhea 10303; KEGG R01061

3. phosphoglycerate kinase;3-phosphoglycerate kinase, EC 2.7.2.3
   ATP + 3-phospho-D-glycerate ⇌ ADP + 3-phospho-D-glyceroyl-phosphate  (system)
   Genes: WP_002574025.1
   Rhea 14804; KEGG R01512

4. phosphohexose isomerase;phosphoglucose isomerase;glucose-6-phosphate isomerase;Glucose-6-phosphate isomerase;glucose 6-phosphate isomerase, EC 5.3.1.9
   D-glucose-6-phosphate ⇌ beta-D-fructofuranose 6-phosphate  (system)
   Genes: WP_002566351.1
   Rhea 11819; KEGG R00771

Genes: WP_002574024.1, WP_002570678.1, WP_002574189.1, WP_002576541.1, WP_002574025.1, WP_002566351.1

Subsystem: sucrose biosynthesis I (from photosynthesis)